Microbial metabolism in diverse environments - Sulfitobacter indolifex (part 2 of 2)
KEGG pathway sinl01120
Organism: Sulfitobacter indolifex (Prokaryotes > Bacteria > Alphaproteobacteria > Sulfitobacter)
Projected from a reference pathway through KEGG orthologs, so not all of it need apply to this organism.

Further reactions
- Oxaloacetate <=> Phosphoenolpyruvate. ATP + Oxaloacetate <=> ADP + Phosphoenolpyruvate + CO2 (R00341, EC 4.1.1.49). Catalysed by phosphoenolpyruvate carboxykinase (ATP): pckA (DSM14862_02960).
- Sulfate <=> Adenylyl sulfate. ATP + Sulfate <=> Diphosphate + Adenylyl sulfate (R00529, EC 2.7.7.4). Catalysed by sulfate adenylyltransferase: sat_cysC (DSM14862_00697).
- 3'-Phosphoadenylyl sulfate <=> Sulfite. Thioredoxin + 3'-Phosphoadenylyl sulfate <=> Thioredoxin disulfide + Sulfite + Adenosine 3',5'-bisphosphate (R02021, EC 1.8.4.8). Catalysed by phosphoadenosine phosphosulfate reductase: cysH (DSM14862_01213).
- Sulfite <=> Hydrogen sulfide. Hydrogen sulfide + 3 NADP+ + 3 H2O <=> Sulfite + 3 NADPH + 3 H+ (R00858, EC 1.8.1.2). Catalysed by sulfite reductase (NADPH) hemoprotein beta-component: sir (DSM14862_01214).
- Thiosulfate <=> Sulfate. Thiosulfate + 5 H2O + 8 Ferricytochrome c <=> 2 Sulfate + 8 Ferrocytochrome c + 10 H+ (R10151). Catalysed by L-cysteine S-thiosulfotransferase: soxA_1 (DSM14862_01881); L-cysteine S-thiosulfotransferase: DSM14862_01884; S-sulfosulfanyl-L-cysteine sulfohydrolase: mggB (DSM14862_01880); sulfane dehydrogenase subunit SoxC: yedY (DSM14862_01879); sulfur-oxidizing protein SoxY: DSM14862_01883; sulfur-oxidizing protein SoxZ: DSM14862_01882; S-disulfanyl-L-cysteine oxidoreductase SoxD: DSM14862_01878.
- (Z)-But-2-ene-1,2,3-tricarboxylate <=> (2S,3R)-3-Hydroxybutane-1,2,3-tricarboxylate. (2S,3R)-3-Hydroxybutane-1,2,3-tricarboxylate <=> (Z)-But-2-ene-1,2,3-tricarboxylate + H2O (R04425, EC 4.2.1.99). Catalysed by aconitate hydratase A / 2-methylisocitrate dehydratase: acnA.
- Acetaldehyde <=> Acetate. Acetaldehyde + NAD+ + H2O <=> Acetate + NADH + H+ (R00710, EC 1.2.1.3). Catalysed by aldehyde dehydrogenase (NAD+): aldA (DSM14862_00442), ald_1 (DSM14862_01305), betB_2 (DSM14862_03867).
- Glycolate <=> Glyoxylate. Glycolate + NADP+ <=> Glyoxylate + NADPH + H+ (R00465, EC 1.1.1.79). Catalysed by glyoxylate/hydroxypyruvate reductase: ghrA_1, ghrA_2.
- Glycolate <=> Glyoxylate. Glycolate + Oxygen <=> Glyoxylate + Hydrogen peroxide (R00475, EC 1.1.3.15). Catalysed by glycolate dehydrogenase FAD-linked subunit: DSM14862_00317; glycolate dehydrogenase FAD-binding subunit: DSM14862_00318; glycolate dehydrogenase iron-sulfur subunit: lutA (DSM14862_00320).
- Glycolate <=> Glyoxylate. Glycolate + Acceptor <=> Glyoxylate + Reduced acceptor (R00476, EC 1.1.99.14). Catalysed by glycolate dehydrogenase FAD-linked subunit: DSM14862_00317; glycolate dehydrogenase FAD-binding subunit: DSM14862_00318; glycolate dehydrogenase iron-sulfur subunit: lutA.
- Glycolate <=> Glyoxylate. Glycolate + NAD+ <=> Glyoxylate + NADH + H+ (R00717, EC 1.1.1.26). Catalysed by glyoxylate reductase: DSM14862_02799.
- Fumarate + Acetoacetate <=> 4-Fumarylacetoacetate. Acetoacetate + Fumarate <=> 4-Fumarylacetoacetate + H2O (R01364, EC 3.7.1.2). Catalysed by fumarylacetoacetase: DSM14862_02991.
- (S)-Malate <=> Glyoxylate. (S)-Malate + CoA <=> Acetyl-CoA + H2O + Glyoxylate (R00472, EC 2.3.3.9). Catalysed by malate synthase: glcB (DSM14862_01129).
- Pyruvate <=> Phosphoenolpyruvate. ATP + Pyruvate <=> ADP + Phosphoenolpyruvate (R00200, EC 2.7.1.40). Catalysed by pyruvate kinase: ttuE (DSM14862_03048).
- Pyruvate <=> Acetyl-CoA. Pyruvate + CoA + NAD+ <=> Acetyl-CoA + CO2 + NADH + H+ (R00209, EC 1.2.1.104). Catalysed by pyruvate dehydrogenase E1 component subunit alpha: acoA (DSM14862_01821); pyruvate dehydrogenase E1 component subunit beta: bfmBAB (DSM14862_01822); pyruvate dehydrogenase E1 component: aceE (DSM14862_04008); dihydrolipoyl dehydrogenase: lpd (DSM14862_01807), lpd3 (DSM14862_02501); pyruvate dehydrogenase E2 component (dihydrolipoyllysine-residue acetyltransferase): pdhC (DSM14862_01823).
- Pyruvate + Succinate semialdehyde <=> 2,4-Dihydroxyhept-2-enedioate. Succinate semialdehyde + Pyruvate <=> 2,4-Dihydroxyhept-2-enedioate (R01647, EC 4.1.2.52). Catalysed by 4-hydroxy-2-oxoheptanedioate aldolase: hpcH (DSM14862_00762), bphF (DSM14862_03975).
- Succinate semialdehyde <=> Succinate. Succinate semialdehyde + NAD+ + H2O <=> Succinate + NADH + H+ (R00713, EC 1.2.1.16). Catalysed by succinate-semialdehyde dehydrogenase / glutarate-semialdehyde dehydrogenase: davD, sad_2, araE.
- Succinate semialdehyde <=> Succinate. Succinate semialdehyde + NADP+ + H2O <=> Succinate + NADPH + H+ (R00714, EC 1.2.1.16, 1.2.1.79). Catalysed by succinate-semialdehyde dehydrogenase / glutarate-semialdehyde dehydrogenase: davD, sad_2, araE.
- (S)-3-Hydroxybutanoyl-CoA <=> Acetoacetyl-CoA. (S)-3-Hydroxybutanoyl-CoA + NADP+ <=> Acetoacetyl-CoA + NADPH + H+ (R01976, EC 1.1.1.157). Catalysed by 3-hydroxybutyryl-CoA dehydrogenase: mmgB_1, mmgB_2.
- Adipyl-CoA <=> 5-Carboxy-2-pentenoyl-CoA. Adipyl-CoA + FAD <=> 5-Carboxy-2-pentenoyl-CoA + FADH2 (R06943, EC 1.3.99.-). Catalysed by acyl-CoA dehydrogenase: mmgC_2 (DSM14862_04304).
- L-Glutamate <=> L-Glutamine. 2 L-Glutamate + NADP+ <=> L-Glutamine + 2-Oxoglutarate + NADPH + H+ (R00114, EC 1.4.1.13). Catalysed by glutamate synthase (NADPH) large chain: gltB; glutamate synthase (NADPH) small chain: gltD.
- L-Glutamate <=> 2-Oxoglutarate. L-Glutamate + NAD+ + H2O <=> 2-Oxoglutarate + Ammonia + NADH + H+ (R00243, EC 1.4.1.3). Catalysed by glutamate dehydrogenase (NAD(P)+): gdhA.
- 2-Oxoglutarate <=> Succinyl-CoA. 2-Oxoglutarate + CoA + NAD+ <=> Succinyl-CoA + CO2 + NADH + H+ (R08549, EC 1.2.1.105). Catalysed by 2-oxoglutarate dehydrogenase E1 component: sucA (DSM14862_02495); dihydrolipoyl dehydrogenase: lpd, lpd3; 2-oxoglutarate dehydrogenase E2 component (dihydrolipoamide succinyltransferase): sucB (DSM14862_02496).
- 4-Aminobutanoate <=> Succinate semialdehyde. 4-Aminobutanoate + 2-Oxoglutarate <=> Succinate semialdehyde + L-Glutamate (R01648, EC 2.6.1.19). Catalysed by 4-aminobutyrate aminotransferase / (S)-3-amino-2-methylpropionate transaminase / 5-aminovalerate transaminase: davT.
- 4-Aminobutanoate <=> Succinate semialdehyde. 4-Aminobutanoate + Pyruvate <=> Succinate semialdehyde + L-Alanine (R10178, EC 2.6.1.96). Catalysed by 4-aminobutyrate---pyruvate transaminase: spuC_3 (DSM14862_04268), spuC_4 (DSM14862_04320).
- L-Glutamate <=> L-Glutamyl-tRNA(Glu). tRNA(Glu) + L-Glutamate + ATP <=> L-Glutamyl-tRNA(Glu) + Diphosphate + AMP (R05578, EC 6.1.1.17). Catalysed by glutamyl-tRNA synthetase: gltX (DSM14862_01743), gltX1 (DSM14862_02886).
- 5-Aminolevulinate <=> Porphobilinogen. 2 5-Aminolevulinate <=> Porphobilinogen + 2 H2O (R00036, EC 4.2.1.24). Catalysed by porphobilinogen synthase: hemB (DSM14862_01407).
- Porphobilinogen <=> Hydroxymethylbilane. 4 Porphobilinogen + H2O <=> Hydroxymethylbilane + 4 Ammonia (R00084, EC 2.5.1.61). Catalysed by hydroxymethylbilane synthase: hemC (DSM14862_00132).
- Hydroxymethylbilane <=> Uroporphyrinogen III. Hydroxymethylbilane <=> Uroporphyrinogen III + H2O (R03165, EC 4.2.1.75). Catalysed by uroporphyrinogen-III synthase: DSM14862_00113.
- Uroporphyrinogen III <=> Precorrin 2. 2 S-Adenosyl-L-methionine + Uroporphyrinogen III <=> 2 S-Adenosyl-L-homocysteine + Precorrin 2 (R03194, EC 2.1.1.107). Catalysed by uroporphyrin-III C-methyltransferase / precorrin-2 dehydrogenase / sirohydrochlorin ferrochelatase: cysG (DSM14862_01216); uroporphyrin-III C-methyltransferase: sumT (DSM14862_03163).
- Precorrin 2 <=> Sirohydrochlorin. Precorrin 2 + NAD+ <=> Sirohydrochlorin + NADH + H+ (R03947, EC 1.3.1.76). Catalysed by uroporphyrin-III C-methyltransferase / precorrin-2 dehydrogenase / sirohydrochlorin ferrochelatase: cysG.
- 3-Phospho-D-glycerate <=> 3-Phosphonooxypyruvate. 3-Phospho-D-glycerate + NAD+ <=> 3-Phosphonooxypyruvate + NADH + H+ (R01513, EC 1.1.1.95). Catalysed by D-3-phosphoglycerate dehydrogenase / 2-oxoglutarate reductase: DSM14862_02076, serA (DSM14862_03243).
- D-Ribose 5-phosphate <=> 5-Phospho-alpha-D-ribose 1-diphosphate. ATP + D-Ribose 5-phosphate <=> AMP + 5-Phospho-alpha-D-ribose 1-diphosphate (R01049, EC 2.7.6.1). Catalysed by ribose-phosphate pyrophosphokinase: prs (DSM14862_00670).
- D-Lysine <=> 6-Amino-2-oxohexanoate. D-Lysine + 2-Oxo acid <=> 6-Amino-2-oxohexanoate + D-Amino acid (R02851, EC 2.6.1.21). Catalysed by D-alanine transaminase: dat (DSM14862_03053).
- L-Serine <=> O-Acetyl-L-serine. L-Serine + Acetyl-CoA <=> O-Acetyl-L-serine + CoA (R00586, EC 2.3.1.30). Catalysed by serine O-acetyltransferase: cysE (DSM14862_01824).
- Hydrogen sulfide + O-Acetyl-L-serine <=> Acetate + L-Cysteine. O-Acetyl-L-serine + Hydrogen sulfide <=> L-Cysteine + Acetate (R00897, EC 2.5.1.47). Catalysed by cysteine synthase: cysK (DSM14862_01551), dcsD (DSM14862_02724).
- L-Serine <=> 5,10-Methylenetetrahydromethanopterin. L-Serine + 5,6,7,8-Tetrahydromethanopterin <=> 5,10-Methylenetetrahydromethanopterin + Glycine + H2O (R09099, EC 2.1.2.1). Catalysed by glycine hydroxymethyltransferase: glyA2.
- 2-Phospho-D-glycerate <=> 3-Phospho-D-glycerate (R01518, EC 5.4.2.12). Catalysed by 2,3-bisphosphoglycerate-independent phosphoglycerate mutase: gpmI (DSM14862_03139).
- alpha-D-Glucose 6-phosphate <=> beta-D-Fructose 6-phosphate (R02740, EC 5.3.1.9). Catalysed by glucose-6-phosphate isomerase: pgi.
- Homogentisate <=> 4-Maleylacetoacetate. Homogentisate + Oxygen <=> 4-Maleylacetoacetate (R02519, EC 1.13.11.5). Catalysed by homogentisate 1,2-dioxygenase: hmgA (DSM14862_02990).
- 4-Maleylacetoacetate <=> 4-Fumarylacetoacetate (R03181, EC 5.2.1.2). Catalysed by maleylacetoacetate isomerase: nagL (DSM14862_00137).
- 3-Fumarylpyruvate <=> Fumarate + Pyruvate. 3-Fumarylpyruvate + H2O <=> Fumarate + Pyruvate (R01085, EC 3.7.1.20). Catalysed by fumarylpyruvate hydrolase: nagK_1 (DSM14862_00136), nagK_2 (DSM14862_03804).
- Formate <=> CO2. Formate + NAD+ <=> H+ + CO2 + NADH (R00519, EC 1.17.1.9). Catalysed by formate dehydrogenase major subunit: DSM14862_00459, fdhF (DSM14862_04023); formate dehydrogenase iron-sulfur subunit: fdhB1 (DSM14862_04022); formate dehydrogenase subunit gamma: fdnI (DSM14862_04021); formate dehydrogenase beta subunit: hndC (DSM14862_01049).
- 4-Hydroxybenzoate <=> 4-Hydroxybenzoyl-CoA. 4-Hydroxybenzoyl-CoA + H2O <=> 4-Hydroxybenzoate + CoA (R01301, EC 3.1.2.23). Catalysed by 4-hydroxybenzoyl-CoA thioesterase: DSM14862_04308.
- 2,3-Dihydroxytoluene <=> 2-Hydroxy-6-keto-2,4-heptadienoate. 2,3-Dihydroxytoluene + Oxygen <=> 2-Hydroxy-6-keto-2,4-heptadienoate (R04089, EC 1.13.11.2). Catalysed by catechol 2,3-dioxygenase: catE.
- S-(Hydroxymethyl)glutathione <=> S-Formylglutathione. S-(Hydroxymethyl)glutathione + NAD+ <=> S-Formylglutathione + NADH + H+ (R06983, EC 1.1.1.284). Catalysed by S-(hydroxymethyl)glutathione dehydrogenase / alcohol dehydrogenase: flhA_1 (DSM14862_02237).
- S-Formylglutathione <=> Formate. S-Formylglutathione + H2O <=> Formate + Glutathione (R00527, EC 3.1.2.12). Catalysed by S-formylglutathione hydrolase: fghA (DSM14862_00362).
- N-Methyl-L-glutamate <=> Formaldehyde. N-Methyl-L-glutamate + Acceptor + H2O <=> L-Glutamate + Formaldehyde + Reduced acceptor (R00609, EC 1.5.99.5). Catalysed by methylglutamate dehydrogenase subunit A: soxB_3 (DSM14862_02197); methylglutamate dehydrogenase subunit B: soxD_2 (DSM14862_02196); methylglutamate dehydrogenase subunit C: soxA_3 (DSM14862_02195).
- L-Aspartate 4-semialdehyde <=> (2S,4S)-4-Hydroxy-2,3,4,5-tetrahydrodipicolinate. L-Aspartate 4-semialdehyde + Pyruvate <=> (2S,4S)-4-Hydroxy-2,3,4,5-tetrahydrodipicolinate + H2O (R10147, EC 4.3.3.7). Catalysed by 4-hydroxy-tetrahydrodipicolinate synthase: dapA_1 (DSM14862_00289), dapA_2 (DSM14862_02817), dapA_3 (DSM14862_03112), dapA_5 (DSM14862_03973).
- 5-Hydroxyectoine <=> (2S,3S)-2-Acetamido-3-hydroxy-4-aminobutyrate. 5-Hydroxyectoine + H2O <=> (2S,3S)-2-Acetamido-3-hydroxy-4-aminobutyrate (R13638, EC 3.5.4.44). Catalysed by ectoine hydrolase: doeA.
- (2S,3S)-2-Acetamido-3-hydroxy-4-aminobutyrate <=> 4-Amino-L-allothreonine. (2S,3S)-2-Acetamido-3-hydroxy-4-aminobutyrate + H2O <=> 4-Amino-L-allothreonine + Acetate (R13639, EC 3.5.1.125). Catalysed by N2-acetyl-L-2,4-diaminobutanoate deacetylase: doeB_2.
- Pimeloyl-CoA <=> 6-Carboxyhex-2-enoyl-CoA. Pimeloyl-CoA + NAD+ <=> 6-Carboxyhex-2-enoyl-CoA + NADH + H+ (R05311, EC 1.3.1.62). Catalysed by pimeloyl-CoA dehydrogenase large subunit: DSM14862_02629; pimeloyl-CoA dehydrogenase small subunit: carC_1 (DSM14862_02628).
- 3-Hydroxypimeloyl-CoA <=> 3-Oxopimeloyl-CoA. 3-Hydroxypimeloyl-CoA + NAD+ <=> 3-Oxopimeloyl-CoA + NADH + H+ (R05305, EC 1.1.1.35). Catalysed by 3-hydroxyacyl-CoA dehydrogenase / enoyl-CoA hydratase / 3-hydroxybutyryl-CoA epimerase: fadJ_1, fadJ_2; 3-hydroxyacyl-CoA dehydrogenase: fadB_1, fadB_2.
- 3-Oxopimeloyl-CoA <=> Glutaryl-CoA. 3-Oxopimeloyl-CoA + CoA <=> Glutaryl-CoA + Acetyl-CoA (R05586, EC 2.3.1.16). Catalysed by acetyl-CoA acyltransferase: fadA_2.
- Dimethylamine <=> Methylamine. Dimethylamine + H2O + Electron-transferring flavoprotein <=> Methylamine + Formaldehyde + Reduced electron-transferring flavoprotein (R01588, EC 1.5.8.1). Catalysed by dimethylamine/trimethylamine dehydrogenase: tmd_1 (DSM14862_03441), tmd_2 (DSM14862_03666).
- Trimethylamine <=> Dimethylamine. Trimethylamine + H2O + Electron-transferring flavoprotein <=> Dimethylamine + Formaldehyde + Reduced electron-transferring flavoprotein (R02511, EC 1.5.8.2). Catalysed by dimethylamine/trimethylamine dehydrogenase: tmd_1, tmd_2.
- Xanthine <=> Urate. Xanthine + NAD+ + H2O <=> Urate + NADH + H+ (R02103, EC 1.17.1.4). Catalysed by xanthine dehydrogenase YagR molybdenum-binding subunit: yagR (DSM14862_03957); xanthine dehydrogenase YagS FAD-binding subunit: yagS (DSM14862_03958); xanthine dehydrogenase small subunit: cdhC (DSM14862_02785); xanthine dehydrogenase large subunit: xdhA (DSM14862_02786); xanthine dehydrogenase YagT iron-sulfur-binding subunit: yagT (DSM14862_03959).
- 5-Hydroxyisourate <=> 5-Hydroxy-2-oxo-4-ureido-2,5-dihydro-1H-imidazole-5-carboxylate. 5-Hydroxyisourate + H2O <=> 5-Hydroxy-2-oxo-4-ureido-2,5-dihydro-1H-imidazole-5-carboxylate (R06601, EC 3.5.2.17). Catalysed by 5-hydroxyisourate hydrolase: pucM (DSM14862_01474).
- (S)-Allantoin <=> Allantoate. (S)-Allantoin + H2O <=> Allantoate (R02425, EC 3.5.2.5). Catalysed by allantoinase: pucL (DSM14862_01473).
- Urea <=> HCO3- + Ammonia. Urea + 2 H2O <=> HCO3- + 2 Ammonia (R13420, EC 3.5.1.5). Catalysed by urease subunit alpha: ureC1 (DSM14862_03994); urease subunit beta: ureB1 (DSM14862_03993); urease subunit gamma: ureA1 (DSM14862_03991).
- Ammonia <=> L-Glutamine. ATP + L-Glutamate + Ammonia <=> ADP + Orthophosphate + L-Glutamine (R00253, EC 6.3.1.2). Catalysed by glutamine synthetase: ipuC (DSM14862_00125), puuA_1 (DSM14862_00982), glnA (DSM14862_01994), puuA_2 (DSM14862_02578).
- (S)-Ureidoglycine <=> (S)-Ureidoglycolate. (S)-Ureidoglycine + H2O <=> (S)-Ureidoglycolate + Ammonia (R05554, EC 3.5.3.26). Catalysed by (S)-ureidoglycine aminohydrolase: allE (DSM14862_01470).
- (S)-Allantoin <=> (R)(-)-Allantoin (R03925, EC 5.1.99.3). Catalysed by allantoin racemase: hyuA_1 (DSM14862_01705).
- Acrylic acid <=> Acrylamide. Acrylic acid + Ammonia <=> Acrylamide + H2O (R05551, EC 3.5.1.4). Catalysed by amidase: aam (DSM14862_01248).
- Acrylamide <=> Acrylonitrile. Acrylamide <=> Acrylonitrile + H2O (R05379, EC 4.2.1.84). Catalysed by nitrile hydratase subunit alpha: DSM14862_00995; nitrile hydratase subunit beta: DSM14862_00996.
- 3'-Phosphoadenylyl sulfate <=> Adenylyl sulfate. 3'-Phosphoadenylyl sulfate + H2O <=> Adenylyl sulfate + Orthophosphate (R00508, EC 3.1.3.7). Catalysed by 3'(2'), 5'-bisphosphate nucleotidase: cysQ (DSM14862_00020).
- Sulfite <=> Sulfate. Sulfite + Quinone + H2O <=> Sulfate + Hydroquinone (R11487, EC 1.8.5.6). Catalysed by sulfite dehydrogenase (quinone) subunit SoeA: phsA (DSM14862_03109); sulfite dehydrogenase (quinone) subunit SoeB: ttrB (DSM14862_03110); sulfite dehydrogenase (quinone) subunit SoeC: DSM14862_03111.
- O-Succinyl-L-homoserine + Hydrogen sulfide <=> L-Homocysteine + Succinate (R01288, EC 2.5.1.48, 2.5.1.-). Catalysed by cystathionine gamma-synthase: metB (DSM14862_02009); O-succinylhomoserine sulfhydrylase: metZ (DSM14862_01055).
- Anthranilate <=> Anthraniloyl-CoA. ATP + Anthranilate + CoA <=> AMP + Diphosphate + Anthraniloyl-CoA (R00982, EC 6.2.1.32). Catalysed by 2-aminobenzoate-CoA ligase: bclA (DSM14862_01902).
- Anthraniloyl-CoA <=> 2-Amino-5-oxocyclohex-1-enecarbonyl-CoA. Anthraniloyl-CoA + Oxygen + 2 NADH + 2 H+ <=> 2-Amino-5-oxocyclohex-1-enecarbonyl-CoA + H2O + 2 NAD+ (R03998, EC 1.14.13.40). Catalysed by anthraniloyl-CoA monooxygenase: sdgC (DSM14862_01907).
- Anthraniloyl-CoA <=> 2-Amino-5-oxocyclohex-1-enecarbonyl-CoA. Anthraniloyl-CoA + Oxygen + 2 NADPH + 2 H+ <=> 2-Amino-5-oxocyclohex-1-enecarbonyl-CoA + H2O + 2 NADP+ (R03999, EC 1.14.13.40). Catalysed by anthraniloyl-CoA monooxygenase: sdgC.
- Thiosulfate <=> Sulfite. Thiosulfate + Cyanide ion <=> Sulfite + Thiocyanate (R01931, EC 2.8.1.1). Catalysed by thiosulfate/3-mercaptopyruvate sulfurtransferase: sseA (DSM14862_00332).
- D-Glucose 1-phosphate <=> UDP-glucose. UTP + D-Glucose 1-phosphate <=> Diphosphate + UDP-glucose (R00289, EC 2.7.7.9). Catalysed by UTP--glucose-1-phosphate uridylyltransferase: gtaB_1 (DSM14862_00017), gtaB_2 (DSM14862_03538).
- UDP-glucose <=> UDP-glucuronate. UDP-glucose + H2O + 2 NAD+ <=> UDP-glucuronate + 2 NADH + 2 H+ (R00286, EC 1.1.1.22). Catalysed by UDPglucose 6-dehydrogenase: ugd_1 (DSM14862_03461), ugd_2 (DSM14862_03521), ugd_3 (DSM14862_03646).
- O-Phospho-L-serine <=> L-Serine. O-Phospho-L-serine + H2O <=> L-Serine + Orthophosphate (R00582, EC 3.1.3.3). Catalysed by phosphoserine phosphatase: DSM14862_03240.
- Ethanol <=> Acetaldehyde. Ethanol + NAD+ <=> Acetaldehyde + NADH + H+ (R00754, EC 1.1.1.1). Catalysed by S-(hydroxymethyl)glutathione dehydrogenase / alcohol dehydrogenase: flhA_1.
- D-Fructose 1-phosphate <=> Glycerone phosphate. D-Fructose 1-phosphate <=> Glycerone phosphate + D-Glyceraldehyde (R02568, EC 4.1.2.13). Catalysed by fructose-bisphosphate aldolase, class I: fda.
- beta-D-Glucose <=> beta-D-Glucose 6-phosphate. ATP + beta-D-Glucose <=> ADP + beta-D-Glucose 6-phosphate (R01600, EC 2.7.1.2). Catalysed by glucokinase: glk_2 (DSM14862_02356).
- alpha-D-Glucose <=> alpha-D-Glucose 6-phosphate. ATP + alpha-D-Glucose <=> ADP + alpha-D-Glucose 6-phosphate (R01786, EC 2.7.1.2). Catalysed by glucokinase: glk_2.
- D-Glucose 1-phosphate <=> alpha-D-Glucose 6-phosphate (R00959, EC 5.4.2.2). Catalysed by phosphomannomutase / phosphoglucomutase: algC (DSM14862_02316).
- Pyridoxamine <=> Pyridoxal. Pyridoxamine + H2O + Oxygen <=> Pyridoxal + Ammonia + Hydrogen peroxide (R01710, EC 1.4.3.5). Catalysed by pyridoxamine 5'-phosphate oxidase: pdxH (DSM14862_01726).
- Pyridoxine <=> Pyridoxal. Pyridoxine + Oxygen <=> Pyridoxal + Hydrogen peroxide (R01711, EC 1.4.3.5). Catalysed by pyridoxamine 5'-phosphate oxidase: pdxH.
- O-Phospho-L-homoserine <=> L-Threonine. O-Phospho-L-homoserine + H2O <=> L-Threonine + Orthophosphate (R01466, EC 4.2.3.1). Catalysed by threonine synthase: thrC (DSM14862_00826).
- L-Threonine <=> Glycine. L-Threonine <=> Glycine + Acetaldehyde (R00751, EC 4.1.2.48). Catalysed by threonine aldolase: ltaE (DSM14862_00673).
- L-Homoserine <=> L-Aspartate 4-semialdehyde. L-Homoserine + NAD+ <=> L-Aspartate 4-semialdehyde + NADH + H+ (R01773, EC 1.1.1.3). Catalysed by homoserine dehydrogenase: hom (DSM14862_01030).
- L-Homoserine <=> L-Aspartate 4-semialdehyde. L-Homoserine + NADP+ <=> L-Aspartate 4-semialdehyde + NADPH + H+ (R01775, EC 1.1.1.3). Catalysed by homoserine dehydrogenase: hom.
- L-Homoserine <=> O-Succinyl-L-homoserine. Succinyl-CoA + L-Homoserine <=> CoA + O-Succinyl-L-homoserine (R01777, EC 2.3.1.46). Catalysed by homoserine O-succinyltransferase/O-acetyltransferase: metAA (DSM14862_01370).
- N-Succinyl-LL-2,6-diaminoheptanedioate <=> LL-2,6-Diaminoheptanedioate. N-Succinyl-LL-2,6-diaminoheptanedioate + H2O <=> Succinate + LL-2,6-Diaminoheptanedioate (R02734, EC 3.5.1.18). Catalysed by succinyl-diaminopimelate desuccinylase: dapE_1 (DSM14862_00154), dapE_3 (DSM14862_03194).
- LL-2,6-Diaminoheptanedioate <=> meso-2,6-Diaminoheptanedioate (R02735, EC 5.1.1.7). Catalysed by diaminopimelate epimerase: dapF (DSM14862_00208).
- meso-2,6-Diaminoheptanedioate <=> L-Lysine. meso-2,6-Diaminoheptanedioate <=> L-Lysine + CO2 (R00451, EC 4.1.1.20). Catalysed by diaminopimelate decarboxylase: lysA (DSM14862_02508).
- 2-Carboxy-2,5-dihydro-5-oxofuran-2-acetate <=> 2-Oxo-2,3-dihydrofuran-5-acetate. 2-Carboxy-2,5-dihydro-5-oxofuran-2-acetate <=> 2-Oxo-2,3-dihydrofuran-5-acetate + CO2 (R03470, EC 4.1.1.44). Catalysed by 4-carboxymuconolactone decarboxylase: DSM14862_01180.
- D-Allose 6-phosphate <=> D-Allulose 6-phosphate (R09030, EC 5.3.1.6). Catalysed by ribose 5-phosphate isomerase B: rpiB.
- 3-Hydroxy-3-(4-methylpent-3-en-1-yl)glutaryl-CoA <=> 7-Methyl-3-oxo-6-octenoyl-CoA. 3-Hydroxy-3-(4-methylpent-3-en-1-yl)glutaryl-CoA <=> 7-Methyl-3-oxo-6-octenoyl-CoA + Acetate (R08090, EC 4.1.3.4). Catalysed by hydroxymethylglutaryl-CoA lyase: liuE (DSM14862_01163).
- 7-Methyl-3-oxo-6-octenoyl-CoA <=> 5-Methylhex-4-enoyl-CoA + Acetyl-CoA. 7-Methyl-3-oxo-6-octenoyl-CoA + CoA <=> 5-Methylhex-4-enoyl-CoA + Acetyl-CoA (R08091, EC 2.3.1.16). Catalysed by acetyl-CoA acyltransferase: fadA_2.
- (2E)-5-Methylhexa-2,4-dienoyl-CoA <=> 3-Hydroxy-5-methylhex-4-enoyl-CoA. (2E)-5-Methylhexa-2,4-dienoyl-CoA + H2O <=> 3-Hydroxy-5-methylhex-4-enoyl-CoA (R08093, EC 4.2.1.17). Catalysed by 3-hydroxyacyl-CoA dehydrogenase / enoyl-CoA hydratase / 3-hydroxybutyryl-CoA epimerase: fadJ_1, fadJ_2.
- 3-Hydroxy-5-methylhex-4-enoyl-CoA <=> 5-Methyl-3-oxo-4-hexenoyl-CoA. 3-Hydroxy-5-methylhex-4-enoyl-CoA + NAD+ <=> 5-Methyl-3-oxo-4-hexenoyl-CoA + NADH + H+ (R08094, EC 1.1.1.35). Catalysed by 3-hydroxyacyl-CoA dehydrogenase / enoyl-CoA hydratase / 3-hydroxybutyryl-CoA epimerase: fadJ_1, fadJ_2.
- 5-Methyl-3-oxo-4-hexenoyl-CoA <=> 3-Methylcrotonyl-CoA. 5-Methyl-3-oxo-4-hexenoyl-CoA + CoA <=> 3-Methylcrotonyl-CoA + Acetyl-CoA (R08095, EC 2.3.1.16). Catalysed by acetyl-CoA acyltransferase: fadA_2.
- O-Phospho-L-serine <=> 3-Phosphonooxypyruvate. O-Phospho-L-serine + 2-Oxoglutarate <=> 3-Phosphonooxypyruvate + L-Glutamate (R04173, EC 2.6.1.52). Catalysed by phosphoserine aminotransferase: serC (DSM14862_03242).
- 2,3,4,5-Tetrahydrodipicolinate <=> (2S,4S)-4-Hydroxy-2,3,4,5-tetrahydrodipicolinate. 2,3,4,5-Tetrahydrodipicolinate + NAD+ + H2O <=> (2S,4S)-4-Hydroxy-2,3,4,5-tetrahydrodipicolinate + NADH + H+ (R04198, EC 1.17.1.8). Catalysed by 4-hydroxy-tetrahydrodipicolinate reductase: dapB (DSM14862_00431).
- 2,3,4,5-Tetrahydrodipicolinate <=> (2S,4S)-4-Hydroxy-2,3,4,5-tetrahydrodipicolinate. 2,3,4,5-Tetrahydrodipicolinate + NADP+ + H2O <=> (2S,4S)-4-Hydroxy-2,3,4,5-tetrahydrodipicolinate + NADPH + H+ (R04199, EC 1.17.1.8). Catalysed by 4-hydroxy-tetrahydrodipicolinate reductase: dapB.
- 2,3,4,5-Tetrahydrodipicolinate <=> N-Succinyl-2-L-amino-6-oxoheptanedioate. Succinyl-CoA + 2,3,4,5-Tetrahydrodipicolinate + H2O <=> CoA + N-Succinyl-2-L-amino-6-oxoheptanedioate (R04365, EC 2.3.1.117). Catalysed by 2,3,4,5-tetrahydropyridine-2,6-dicarboxylate N-succinyltransferase: dapD (DSM14862_03197).
- N-Succinyl-LL-2,6-diaminoheptanedioate <=> N-Succinyl-2-L-amino-6-oxoheptanedioate. N-Succinyl-LL-2,6-diaminoheptanedioate + 2-Oxoglutarate <=> N-Succinyl-2-L-amino-6-oxoheptanedioate + L-Glutamate (R04475, EC 2.6.1.17). Catalysed by acetylornithine/N-succinyldiaminopimelate aminotransferase: argD (DSM14862_02305).
- 3-Sulfocatechol <=> 2-Hydroxymuconate. 3-Sulfocatechol + Oxygen + H2O <=> 2-Hydroxymuconate + Sulfite (R07795, EC 1.13.11.2). Catalysed by catechol 2,3-dioxygenase: catE.
- Chloroacetaldehyde <=> Chloroacetic acid. Chloroacetaldehyde + NAD+ + H2O <=> Chloroacetic acid + NADH + H+ (R05286, EC 1.2.1.3). Catalysed by aldehyde dehydrogenase (NAD+): aldA, ald_1, betB_2.
- Chloroacetic acid <=> Glycolate. Chloroacetic acid + H2O <=> Glycolate + Hydrochloric acid (R05287, EC 3.8.1.2). Catalysed by 2-haloacid dehalogenase: DSM14862_02348, DSM14862_02580.
- trans-3-Chloro-2-propene-1-ol <=> trans-3-Chloroallyl aldehyde. trans-3-Chloro-2-propene-1-ol + NAD+ <=> trans-3-Chloroallyl aldehyde + NADH + H+ (R05233, EC 1.1.1.1). Catalysed by S-(hydroxymethyl)glutathione dehydrogenase / alcohol dehydrogenase: flhA_1.
- trans-3-Chloroallyl aldehyde <=> trans-3-Chloroacrylic acid. trans-3-Chloroallyl aldehyde + H2O <=> trans-3-Chloroacrylic acid + 2 H+ (R05237, EC 1.2.1.3). Catalysed by aldehyde dehydrogenase (NAD+): aldA, ald_1, betB_2.
- cis-3-Chloro-2-propene-1-ol <=> cis-3-Chloroallyl aldehyde. cis-3-Chloro-2-propene-1-ol + NAD+ <=> cis-3-Chloroallyl aldehyde + NADH + H+ (R05234, EC 1.1.1.1). Catalysed by S-(hydroxymethyl)glutathione dehydrogenase / alcohol dehydrogenase: flhA_1.
- cis-3-Chloroallyl aldehyde <=> cis-3-Chloroacrylic acid. cis-3-Chloroallyl aldehyde + H2O <=> cis-3-Chloroacrylic acid + 2 H+ (R05238, EC 1.2.1.3). Catalysed by aldehyde dehydrogenase (NAD+): aldA, ald_1, betB_2.
- 3-Vinylcatechol <=> 2-Hydroxy-6-oxoocta-2,4,7-trienoate. 3-Vinylcatechol + Oxygen <=> 2-Hydroxy-6-oxoocta-2,4,7-trienoate (R05404, EC 1.13.11.2). Catalysed by catechol 2,3-dioxygenase: catE.
- Benzoylacetyl-CoA <=> Benzoyl-CoA. Benzoylacetyl-CoA + CoA <=> Benzoyl-CoA + Acetyl-CoA (R05506, EC 2.3.1.16). Catalysed by acetyl-CoA acyltransferase: fadA_2.
- 3-(3-Hydroxyphenyl)propanoic acid <=> 3-(2,3-Dihydroxyphenyl)propanoate. 3-(3-Hydroxyphenyl)propanoic acid + Oxygen + NADH + H+ <=> 3-(2,3-Dihydroxyphenyl)propanoate + H2O + NAD+ (R06786, EC 1.14.13.127). Catalysed by 3-(3-hydroxy-phenyl)propionate hydroxylase: otcC.
- Phenylpropanoate <=> cis-3-(Carboxy-ethyl)-3,5-cyclo-hexadiene-1,2-diol. Phenylpropanoate + Oxygen + NADH + H+ <=> cis-3-(Carboxy-ethyl)-3,5-cyclo-hexadiene-1,2-diol + NAD+ (R06782, EC 1.14.12.19). Catalysed by 3-phenylpropionate/trans-cinnamate dioxygenase ferredoxin reductase component: fdr.
- 4-Chlorocatechol <=> 5-Chloro-2-hydroxymuconic semialdehyde. 4-Chlorocatechol + Oxygen <=> 5-Chloro-2-hydroxymuconic semialdehyde (R05406, EC 1.13.11.2). Catalysed by catechol 2,3-dioxygenase: catE.
- 1-Hydroxymethylnaphthalene <=> 1-Naphthaldehyde. 1-Hydroxymethylnaphthalene + NAD+ <=> 1-Naphthaldehyde + NADH + H+ (R06917, EC 1.1.1.1). Catalysed by S-(hydroxymethyl)glutathione dehydrogenase / alcohol dehydrogenase: flhA_1.
- (2-Naphthyl)methanol <=> 2-Naphthaldehyde. (2-Naphthyl)methanol + NAD+ <=> 2-Naphthaldehyde + NADH + H+ (R06927, EC 1.1.1.1). Catalysed by S-(hydroxymethyl)glutathione dehydrogenase / alcohol dehydrogenase: flhA_1.
- Phenylacetonitrile <=> 2-Phenylacetamide. Phenylacetonitrile + H2O <=> 2-Phenylacetamide (R07854, EC 4.2.1.84). Catalysed by nitrile hydratase subunit alpha: DSM14862_00995; nitrile hydratase subunit beta: DSM14862_00996.
- 2-Phenylacetamide <=> Phenylacetic acid. 2-Phenylacetamide + H2O <=> Phenylacetic acid + Ammonia (R02540, EC 3.5.1.4). Catalysed by amidase: aam.
- Bromoxynil <=> 3,5-Dibromo-4-hydroxybenzamide. Bromoxynil + H2O <=> 3,5-Dibromo-4-hydroxybenzamide (R07780, EC 4.2.1.84). Catalysed by nitrile hydratase subunit alpha: DSM14862_00995; nitrile hydratase subunit beta: DSM14862_00996.
- Benzonitrile <=> Benzamide. Benzonitrile + H2O <=> Benzamide (R05596, EC 4.2.1.84). Catalysed by nitrile hydratase subunit alpha: DSM14862_00995; nitrile hydratase subunit beta: DSM14862_00996.
- Benzamide <=> Benzoate. Benzamide + H2O <=> Benzoate + Ammonia (R05590, EC 3.5.1.4). Catalysed by amidase: aam.
- Trinitrotoluene <=> 4-Hydroxylamino-2,6-dinitrotoluene. Trinitrotoluene + 2 NADPH + 2 H+ <=> 4-Hydroxylamino-2,6-dinitrotoluene + 2 NADP+ + H2O (R08014, EC 1.-.-.-). Catalysed by N-ethylmaleimide reductase: nemA (DSM14862_01229).
- Trinitrotoluene <=> 4-Hydroxylamino-2,6-dinitrotoluene. Trinitrotoluene + 2 NADH + 2 H+ <=> 4-Hydroxylamino-2,6-dinitrotoluene + 2 NAD+ + H2O (R08017, EC 1.-.-.-). Catalysed by N-ethylmaleimide reductase: nemA.
- Trinitrotoluene <=> 2-Hydroxylamino-4,6-dinitrotoluene. Trinitrotoluene + 2 NADH + 2 H+ <=> 2-Hydroxylamino-4,6-dinitrotoluene + 2 NAD+ + H2O (R08042, EC 1.-.-.-). Catalysed by N-ethylmaleimide reductase: nemA.
- 3,24-Dioxocholest-4-en-26-oyl-CoA <=> 3-Oxochol-4-en-24-oyl-CoA. 3,24-Dioxocholest-4-en-26-oyl-CoA + CoA <=> 3-Oxochol-4-en-24-oyl-CoA + Propanoyl-CoA (R13467, EC 2.3.1.16). Catalysed by acetyl-CoA acyltransferase: fadA_2.
- 3,22-Dioxochol-4-en-24-oyl-CoA <=> 3-Oxopregnene-20-carboxyl-CoA. 3,22-Dioxochol-4-en-24-oyl-CoA + CoA <=> 3-Oxopregnene-20-carboxyl-CoA + Acetyl-CoA (R13471, EC 2.3.1.16). Catalysed by acetyl-CoA acyltransferase: fadA_2.
- 3-[(3aS,4S,5R,7aS)-5-Hydroxy-7a-methyl-1-oxooctahydro-1H-inden-4-yl]-3-oxopropanoyl-CoA <=> (3aS,4S,5R,7aS)-5-Hydroxy-7a-methyl-1-oxooctahydro-1H-indene-4-carboxyl-CoA + Acetyl-CoA. 3-[(3aS,4S,5R,7aS)-5-Hydroxy-7a-methyl-1-oxooctahydro-1H-inden-4-yl]-3-oxopropanoyl-CoA + CoA <=> (3aS,4S,5R,7aS)-5-Hydroxy-7a-methyl-1-oxooctahydro-1H-indene-4-carboxyl-CoA + Acetyl-CoA (R13479, EC 2.3.1.16). Catalysed by acetyl-CoA acyltransferase: fadA_2.
- 9-Carboxy-6-methyl-3,7-dioxononanoyl-CoA <=> 7-Carboxy-4-methyl-5-oxoheptanoyl-CoA. 9-Carboxy-6-methyl-3,7-dioxononanoyl-CoA + CoA <=> 7-Carboxy-4-methyl-5-oxoheptanoyl-CoA + Acetyl-CoA (R13483, EC 2.3.1.16). Catalysed by acetyl-CoA acyltransferase: fadA_2.

Other genes on the map
- yfdE (DSM14862_00168): Acetyl-CoA:oxalate CoA-transferase [K01796; EC 5.1.99.4]
- fdxE (DSM14862_01043): Ferredoxin-6 [K04755]
- kce_3 (DSM14862_03395): 3-keto-5-aminohexanoate cleavage enzyme [K27848; EC 2.3.1.318]
- kce_5 (DSM14862_03964): 3-keto-5-aminohexanoate cleavage enzyme [K27848; EC 2.3.1.318]

Modules complete in this genome
- Ectoine biosynthesis, aspartate => ectoine (M00033)
- Pentose phosphate pathway (Pentose phosphate cycle) (M00004)
- Pentose phosphate pathway, oxidative phase, glucose-6P => ribulose-5P (M00006)
- Pentose phosphate pathway, non-oxidative phase, fructose-6P => ribose-5P (M00007)
- Entner-Doudoroff pathway, glucose-6P => glyceraldehyde-3P + pyruvate (M00008)
- Ethylmalonyl pathway (M00373)
- Sulfur oxidation, SOX system, thiosulfate => sulfate (M00595)
- CAM (Crassulacean acid metabolism), light (M00169)
- Ectoine degradation, ectoine => aspartate (M00919)
